filtered-Reactions.tbl (DriesClose/Validation-PaRMMoSaHN): cardiolipin biosynthesis II
Organism: an organism or community that the file does not name
14 reactions and 1 gene.

1. CDPdiacylglycerol:sn-glycerol-3-phosphate 3-phosphatidyltransferase, EC 2.7.8.5
   Glycerol-3-phosphate + CDP-diacylglycerol <=> CMP + Phosphatidylglycerophosphate  (cytosol)
   Genes: KDHFCO_11555

2. Phosphatidylglycerol synthase (n-C12:0), EC 2.7.8.5
   Glycerol-3-phosphate + CDP-1,2-didodecanoylglycerol => CMP + Phosphatidylglycerophosphate didodecanoyl  (cytosol)
   Genes: KDHFCO_11555

3. Phosphatidylglycerol synthase (n-C14:0), EC 2.7.8.5
   Glycerol-3-phosphate + CDP-1,2-ditetradecanoylglycerol => CMP + Phosphatidylglycerophosphate ditetradecanoyl  (cytosol)
   Genes: KDHFCO_11555

4. Phosphatidylglycerol synthase (n-C14:1), EC 2.7.8.5
   Glycerol-3-phosphate + CDP-1,2-ditetradec-7-enoylglycerol => CMP + Phosphatidylglycerophosphate ditetradec-7-enoyl  (cytosol)
   Genes: KDHFCO_11555

5. Phosphatidylglycerol synthase (n-C16:0), EC 2.7.8.5
   Glycerol-3-phosphate + CDP-1,2-dihexadecanoylglycerol => CMP + Phosphatidylglycerophosphate dihexadecanoyl  (cytosol)
   Genes: KDHFCO_11555

6. Phosphatidylglycerol synthase (n-C16:1), EC 2.7.8.5
   Glycerol-3-phosphate + CDP-1,2-dihexadec-9-enoylglycerol => CMP + Phosphatidylglycerophosphate dihexadec-9-enoyl  (cytosol)
   Genes: KDHFCO_11555

7. Phosphatidylglycerol synthase (n-C18:0), EC 2.7.8.5
   Glycerol-3-phosphate + CDP-1,2-dioctadecanoylglycerol => CMP + Phosphatidylglycerophosphate dioctadecanoyl  (cytosol)
   Genes: KDHFCO_11555

8. Phosphatidylglycerol synthase (n-C18:1), EC 2.7.8.5
   Glycerol-3-phosphate + CDP-1,2-dioctadec-11-enoylglycerol => CMP + Phosphatidylglycerophosphate dioctadec-11-enoyl  (cytosol)
   Genes: KDHFCO_11555

9. isoheptadecanoyl-CDPdiacylglycerol:sn-glycerol-3-phosphate 3-phosphatidyltransferase, EC 2.7.8.5
   Glycerol-3-phosphate + CDP-1,2-diisoheptadecanoylglycerol <=> CMP + Diisoheptadecanoylphosphatidylglycerophosphate  (cytosol)
   Genes: KDHFCO_11555

10. anteisoheptadecanoyl-CDPdiacylglycerol:sn-glycerol-3-phosphate 3-phosphatidyltransferase, EC 2.7.8.5
   Glycerol-3-phosphate + CDP-1,2-dianteisoheptadecanoylglycerol <=> CMP + Dianteisoheptadecanoylphosphatidylglycerophosphate  (cytosol)
   Genes: KDHFCO_11555

11. isotetradecanoyl-CDPdiacylglycerol:sn-glycerol-3-phosphate 3-phosphatidyltransferase, EC 2.7.8.5
   Glycerol-3-phosphate + CDP-1,2-diisotetradecanoylglycerol <=> CMP + Diisotetradecanoylphosphatidylglycerophosphate  (cytosol)
   Genes: KDHFCO_11555

12. isopentadecanoyl-CDPdiacylglycerol:sn-glycerol-3-phosphate 3-phosphatidyltransferase, EC 2.7.8.5
   Glycerol-3-phosphate + CDP-1,2-diisopentadecanoylglycerol <=> CMP + Diisopentadecanoylphosphatidylglycerophosphate  (cytosol)
   Genes: KDHFCO_11555

13. anteisopentadecanoyl-CDPdiacylglycerol:sn-glycerol-3-phosphate 3-phosphatidyltransferase, EC 2.7.8.5
   Glycerol-3-phosphate + CDP-1,2-dianteisopentadecanoylglycerol <=> CMP + Dianteisopentadecanoylphosphatidylglycerophosphate  (cytosol)
   Genes: KDHFCO_11555

14. isohexadecanoyl-CDPdiacylglycerol:sn-glycerol-3-phosphate 3-phosphatidyltransferase, EC 2.7.8.5
   Glycerol-3-phosphate + CDP-1,2-diisohexadecanoylglycerol <=> CMP + Diisohexadecanoylphosphatidylglycerophosphate  (cytosol)
   Genes: KDHFCO_11555